Membrane bioenergetics in an organism or community that the file does not name
Subsystem of GCF_001421705 (apachecolab/GEM-Generation-Pipeline), a genome-scale metabolic model of an organism or community that the file does not name. It holds 3 reactions and 2 genes.
The model file names no subsystems; reactions are grouped by the subsystem or pathway that their identifiers have in BiGG, VMH, KEGG or MetaCyc, so a group may be only a fragment of its pathway.

1. Menauinol oxidase  72 protons (CYTB_B3)
   4 H+ [cytosol] + Menaquinol 7 [cytosol] + 0.5 O2 [cytosol] → H2O [cytosol] + 4 H+ [extracellular space] + Menaquinone 7 [cytosol]
   Genes: WP_082447930.1

2. FMN reductase  NADPH dependent (FMNRy)
   FMN C17H19N4O9P + H+ + NADPH → Flavin mononucleotide reduced C17H21N4O9P + NADP+  (cytosol)

3. Nitrate reductase (NTR3B)
   2 H+ [cytosol] + Menaquinol 7 [cytosol] + Nitrate [cytosol] → H2O [cytosol] + 2 H+ [extracellular space] + Menaquinone 7 [cytosol] + Nitrite [cytosol]
   Genes: WP_055833260.1

Genes: WP_082447930.1, WP_055833260.1